GCF_000203855.3_ASM20385v3_genomic (zimmmermann-kogadeeva-group/GEMsembler): incomplete reductive TCA cycle
Organism: an organism or community that the file does not name
8 reactions and 11 genes.

1. Pyruvate:carbon-dioxide ligase (ADP-forming) (rxn00250_c0), EC 6.4.1.1
   Pyruvate + ATP + H2CO3 => Phosphate + H+ + ADP + Oxaloacetate  (cytosol)
   Genes: NC_004567.2_1930973_1927554

2. (S)-malate hydro-lyase (fumarate-forming) (rxn00799_c0), EC 4.2.1.2
   L-Malate <=> H2O + Fumarate  (cytosol)
   Genes: NC_004567.2_1009362_1010720 or NC_004567.2_2525216_2523858

3. fumarate reductase (rxn08527_c0), EC 1.3.5.1
   Fumarate + Menaquinol 8 => Succinate + Menaquinone 8  (cytosol)
   Genes: NC_004567.2_3105707_3103419 or NC_004567.2_883954_885786 or NC_004567.2_54605_52809 or NC_004567.2_2432448_2431843 or NC_004567.2_2431825_2430719 or NC_004567.2_2890976_2890428 or NC_004567.2_1304252_1304854 or NC_004567.2_1305712_1307262

4. fumarate reductase complex (i.e. FRD, involved in anaerobic respiration, repressed in aerobic respiration) (rxn09272_c0), EC 1.3.5.1
   Succinate + Ubiquinone-8 => Fumarate + Ubiquinol-8  (cytosol)
   Genes: NC_004567.2_1305712_1307262

5. fumarate reductase (rxn08528_c0), EC 1.3.5.1
   Fumarate + 2-Demethylmenaquinol 8 => Succinate + 2-Demethylmenaquinone 8  (cytosol)
   Genes: NC_004567.2_3105707_3103419 or NC_004567.2_883954_885786 or NC_004567.2_54605_52809 or NC_004567.2_2432448_2431843 or NC_004567.2_2431825_2430719 or NC_004567.2_2890976_2890428 or NC_004567.2_1304252_1304854 or NC_004567.2_1305712_1307262

6. Succinic dehydrogenase (rxn09417_c0), EC 1.3.5.1
   Succinate + Ubiquinone-6 => Fumarate + Ubiquinol-6  (cytosol)
   Genes: NC_004567.2_1305712_1307262

7. succinate dehydrogenase (menaquinol 7:0 proton) (rxn13706_c0), EC 1.3.5.1
   Fumarate [cytosol] + mql7 [extracellular space] <=> Succinate [cytosol] + Menaquinone 7 [extracellular space]
   Genes: NC_004567.2_3105707_3103419 or NC_004567.2_883954_885786 or NC_004567.2_54605_52809 or NC_004567.2_2432448_2431843 or NC_004567.2_2431825_2430719 or NC_004567.2_2890976_2890428 or NC_004567.2_1304252_1304854 or NC_004567.2_1305712_1307262

8. succinate dehydrogenase (methylmenaquinol 7: 0proton) (rxn13707_c0), EC 1.3.5.1
   Fumarate [cytosol] + methymenaquinol 7 [extracellular space] => Succinate [cytosol] + methylmenaquinone 7 [extracellular space]
   Genes: NC_004567.2_3105707_3103419 or NC_004567.2_883954_885786 or NC_004567.2_54605_52809 or NC_004567.2_2432448_2431843 or NC_004567.2_2431825_2430719 or NC_004567.2_2890976_2890428 or NC_004567.2_1304252_1304854 or NC_004567.2_1305712_1307262

Genes: NC_004567.2_1930973_1927554, NC_004567.2_1009362_1010720, NC_004567.2_2525216_2523858, NC_004567.2_3105707_3103419, NC_004567.2_883954_885786, NC_004567.2_54605_52809, NC_004567.2_2432448_2431843, NC_004567.2_2431825_2430719, NC_004567.2_2890976_2890428, NC_004567.2_1304252_1304854, NC_004567.2_1305712_1307262